One subsystem of AGORA2 Escherichia coli B088, a genome-scale metabolic model of Escherichia coli B088, version 2.01: 20 reactions and 16 genes.

1. 1-deoxy-D-xylulose 5-phosphate synthase, EC 4.1.3.37
   Glyceraldehyde 3-phosphate + H+ + Pyruvate -> CO2 + 1-deoxy-D-xylulose 5-phosphate  (cytosol)
   Genes: 550672.3.437.peg

2. 1-deoxy-D-xylulose reductoisomerase, reversible, EC 1.1.1.267
   1-deoxy-D-xylulose 5-phosphate + H+ + NADPH <-> 2-C-methyl-D-erythritol 4-phosphate + NADP+  (cytosol)
   Genes: ECCG_RS00185 or WP_000811923.1

3. 2-C-methyl-D-erythritol 4-phosphate cytidylyltransferase, EC 2.7.7.60
   2-C-methyl-D-erythritol 4-phosphate + CTP + H+ -> 4-(cytidine 5-diphospho)-2-C-methyl-D-erythritol + Diphosphate  (cytosol)
   Genes: WP_000246138.1 or ECCG_RS08890

4. 4-(cytidine 5-diphospho)-2-C-methyl-D-erythritol kinase, EC 2.7.1.148
   4-(cytidine 5-diphospho)-2-C-methyl-D-erythritol + ATP -> 2-phospho-4-(cytidine 5-diphospho)-2-C-methyl-D-erythritol + ADP + H+  (cytosol)
   Genes: ECCG_RS16435

5. 2-C-methyl-D-erythritol 2,4-cyclodiphosphate synthase, EC 4.6.1.12
   2-phospho-4-(cytidine 5-diphospho)-2-C-methyl-D-erythritol -> 2-C-methyl-D-erythritol 2,4-cyclodiphosphate + CMP  (cytosol)
   Genes: ECCG_RS08895 or WP_001219242.1

6. 2C-methyl-D-erythritol 2,4 cyclodiphosphate dehydratase, EC 1.17.7.1
   2-C-methyl-D-erythritol 2,4-cyclodiphosphate + NADH -> 1-hydroxy-2-methyl-2-(E)-butenyl 4-diphosphate + H2O + NAD+  (cytosol)
   Genes: ECCG_RS09880

7. 1-hydroxy-2-methyl-2-(E)-butenyl 4-diphosphate reductase (dmpp), EC 1.17.1.2
   1-hydroxy-2-methyl-2-(E)-butenyl 4-diphosphate + H+ + NADH -> Dimethylallyl diphosphate + H2O + NAD+  (cytosol)
   Genes: WP_001166405.1 or ECCG_RS00885

8. Dimethylallyl-diphosphate:aspulvinone-E dimethylallyltransferase
   Aspulvinone E + 2 Dimethylallyl diphosphate <-> Aspulvinone H + 2 Diphosphate  (cytosol)
   Genes: ECCG_RS02600

9. 4-hydroxy-3-methylbut-2-enyl diphosphate reductase (NADP), reversible, EC 1.17.1.2
   1-hydroxy-2-methyl-2-(E)-butenyl 4-diphosphate + H+ + NADPH <-> Dimethylallyl diphosphate + H2O + NADP+  (cytosol)
   Genes: ECCG_RS00885 or WP_001166405.1

10. dimethylallyl-diphosphate:leachianone-G 2-dimethylallyltransferase
   Dimethylallyl diphosphate + Leachianone G <-> Diphosphate + Sophoraflavanone G  (cytosol)
   Genes: ECCG_RS01915

11. dimethylallyl-diphosphate:naringenin 8-dimethylallyltransferase
   Dimethylallyl diphosphate + Naringenin <-> Flavaprenin + Diphosphate  (cytosol)
   Genes: ECCG_RS03090

12. 1-hydroxy-2-methyl-2-(E)-butenyl 4-diphosphate reductase (ipdp), EC 1.17.1.2
   1-hydroxy-2-methyl-2-(E)-butenyl 4-diphosphate + H+ + NADH -> H2O + Isopentenyl diphosphate + NAD+  (cytosol)
   Genes: WP_001166405.1 or ECCG_RS00885

13. geranylgeranyltranstransferase, EC 2.5.1.81
   2-trans,6-trans,10-trans-geranylgeranyl diphosphate(3-) + Isopentenyl diphosphate -> all-trans-Pentaprenyl diphosphate + Diphosphate  (cytosol)
   Genes: ECCG_RS0124260

14. trans-pentaprenyltranstransferase, EC 2.5.1.90
   Isopentenyl diphosphate + all-trans-Pentaprenyl diphosphate -> all-trans-Hexaprenyl diphosphate + Diphosphate  (cytosol)
   Genes: ECCG_RS0124260

15. trans-hexaprenyltranstransferase, EC 2.5.1.30
   all-trans-Hexaprenyl diphosphate + Isopentenyl diphosphate -> all-trans-Heptaprenyl diphosphate + Diphosphate  (cytosol)
   Genes: ECCG_RS0124260

16. all-trans-Heptaprenyltransferase, EC 2.5.1.90
   all-trans-Heptaprenyl diphosphate + Isopentenyl diphosphate -> all-trans-Octaprenyl diphosphate + Diphosphate  (cytosol)
   Genes: ECCG_RS0124260

17. prenyl transferase, EC 2.5.1.30
   Farnesyl diphosphate + 4 Isopentenyl diphosphate -> all-trans-Heptaprenyl diphosphate + 4 Diphosphate  (cytosol)

18. isopentenyl-diphosphateNAD(P)+ oxidoreductase, EC 1.17.1.2
   1-hydroxy-2-methyl-2-(E)-butenyl 4-diphosphate + H+ + NADPH -> H2O + Isopentenyl diphosphate + NADP+  (cytosol)
   Genes: ECCG_RS00885 or WP_001166405.1

19. S-prenyl-L-cysteine:oxygen oxidoreductase
   H2O + O2 + Prenyl-L-cysteine -> L-cysteine + Hydrogen peroxide + Prenal  (cytosol)
   Genes: WP_001295196.1

20. solanesyl-diphosphate:4-hydroxybenzoate nonaprenyltransferase
   4-hydroxybenzoate + all-trans-Nonaprenyl diphosphate; solanesyl diphosphate <-> Nonaprenyl-4-hydroxybenzoate + Diphosphate  (cytosol)
   Genes: ECCG_RS02600

Subsystem: Terpenoid backbone biosynthesis